menaquinol-12 biosynthesis in an organism or community that the file does not name
Subsystem of GCA_025147485.1 (dienerlab/2026_strain_course), a genome-scale metabolic model of an organism or community that the file does not name. It holds 3 reactions and 1 gene.

1. rxn04674, EC 2.1.1.163
   S-Adenosyl-L-methionine + Demethylphylloquinone => H+ + S-Adenosyl-homocysteine + Vitamin K1  (cytosol)
   Genes: CP102263_1_1689

2. S-adenosylmethione:2-demthylmenaquinole methyltransferase (menaquinone 8), EC 2.1.1.163
   S-Adenosyl-L-methionine + 2-Demethylmenaquinol 8 => H+ + S-Adenosyl-homocysteine + Menaquinol 8  (cytosol)
   Genes: CP102263_1_1689

3. RXN-9220, EC 2.1.1.163
   S-Adenosyl-L-methionine + 2-[(2E,6E,10E,14E,18E)-3,7,11,15,19,23-hexamethyltetracosa-2,6,10,14,18,22-hexaen-1-yl]naphthalene-1,4-diol => H+ + S-Adenosyl-homocysteine + Menaquinol6  (cytosol)
   Genes: CP102263_1_1689